Histidine metabolism in an organism or community that the file does not name
Subsystem of Model Exported from COBRA Toolbox (jensenlab/BacterAI), a genome-scale metabolic model of an organism or community that the file does not name. It holds 8 reactions and 10 genes.
The model file names no subsystems; reactions are grouped by the subsystem or pathway that their identifiers have in BiGG, VMH, KEGG or MetaCyc, so a group may be only a fragment of its pathway.

reaction | equation | compartment | EC | gene rule | PMID
R01071: 1-(5-Phospho-D-ribosyl)-ATP:pyrophosphate phosphoribosyl-transferase | ATP + PRPP -> PPi + H+ + Phosphoribosyl-ATP | cytosol | 2.4.2.17 | SMU_1271 and SMU_1272 | -
R04035: Phosphoribosyl-ATP pyrophosphohydrolase | H2O + Phosphoribosyl-ATP -> PPi + 2 H+ + Phosphoribosyl-AMP | cytosol | 3.6.1.31 | SMU_1261c | -
R04037: 1-(5-phospho-D-ribosyl)-AMP 1,6-hydrolase | H2O + Phosphoribosyl-AMP -> phosphoribosylformiminoaicar-phosphate | cytosol | 3.5.4.19 | SMU_1263 | -
R04640: N-(5'-Phospho-D-ribosylformimino)-5-amino-1- | H+ + phosphoribosylformiminoaicar-phosphate -> phosphoribulosylformimino-AICAR-phosphate | cytosol | 5.3.1.16 | SMU_1265 | -
R04558: Imidazole-glycerol-3-phosphate synthase | L-Glutamine + phosphoribulosylformimino-AICAR-phosphate -> L-Glutamate + 2 H+ + D-erythro-imidazol-glycerol-phosphate + 5-Aminoimidazole-4-carboxamide ribotide | cytosol | 4.3.2.10 | SMU_1264 and SMU_1266 | -
R03243: 5-Amino-2-oxopentanoate:2-oxoglutarate aminotransferase | L-Glutamate + imidazole acetol-phosphate <-> 2-Oxoglutarate + L-histidinol-phosphate | cytosol | 2.6.1.9 | SMU_1273 | -
R03013: L-Histidinol-phosphate phosphohydrolase | H2O + L-histidinol-phosphate -> Phosphate + L-Histidinol | cytosol | 3.1.3.15 | SMU_1486c | -
R03457: D-erythro-1-(Imidazol-4-yl)glycerol 3-phosphate hydro-lyase | D-erythro-imidazol-glycerol-phosphate -> H2O + imidazole acetol-phosphate | cytosol | 4.2.1.19 | SMU_1268 | -